# Glycolysis / Gluconeogenesis - Wolbachia endosymbiont of Anopheles demeilloni
KEGG pathway wep00010
Organism: Wolbachia endosymbiont of Anopheles demeilloni (Prokaryotes > Bacteria > Alphaproteobacteria > Wolbachia)
Genes are placed on KEGG's reference pathway by orthology. The organism may not use every step.
Class: Metabolism > Carbohydrate metabolism

Pyruvate oxidation, pyruvate => acetyl-CoA (module M00307, complete in this genome):
1) Pyruvate + Thiamin diphosphate => 2-(alpha-Hydroxyethyl)thiamine diphosphate. Pyruvate + Thiamin diphosphate <=> 2-(alpha-Hydroxyethyl)thiamine diphosphate + CO2 (R00014, EC 1.2.4.1). Catalysed by pyruvate dehydrogenase E1 component subunit alpha: pdhA (JSQ73_000205); pyruvate dehydrogenase E1 component subunit beta: JSQ73_001745.
2) 2-(alpha-Hydroxyethyl)thiamine diphosphate + Enzyme N6-(lipoyl)lysine <=> [Dihydrolipoyllysine-residue acetyltransferase] S-acetyldihydrolipoyllysine + Thiamin diphosphate (R03270, EC 1.2.4.1). Catalysed by pyruvate dehydrogenase E1 component subunit alpha: pdhA; pyruvate dehydrogenase E1 component subunit beta: JSQ73_001745.
3) [Dihydrolipoyllysine-residue acetyltransferase] S-acetyldihydrolipoyllysine <=> Acetyl-CoA + Enzyme N6-(dihydrolipoyl)lysine. Acetyl-CoA + Enzyme N6-(dihydrolipoyl)lysine <=> CoA + [Dihydrolipoyllysine-residue acetyltransferase] S-acetyldihydrolipoyllysine (R02569, EC 2.3.1.12). Catalysed by pyruvate dehydrogenase E2 component (dihydrolipoyllysine-residue acetyltransferase): JSQ73_004095.
Alternative to steps 1-3: Pyruvate => Acetyl-CoA. Pyruvate + CoA + NAD+ <=> Acetyl-CoA + CO2 + NADH + H+ (R00209, EC 1.2.1.104). Catalysed by pyruvate dehydrogenase E1 component subunit alpha: pdhA; pyruvate dehydrogenase E1 component subunit beta: JSQ73_001745; dihydrolipoyl dehydrogenase: lpdA (JSQ73_000190), lpdA (JSQ73_004590); pyruvate dehydrogenase E2 component (dihydrolipoyllysine-residue acetyltransferase): JSQ73_004095.
4) Enzyme N6-(dihydrolipoyl)lysine <=> Enzyme N6-(lipoyl)lysine. Enzyme N6-(dihydrolipoyl)lysine + NAD+ <=> Enzyme N6-(lipoyl)lysine + NADH + H+ (R07618, EC 1.8.1.4). Catalysed by dihydrolipoyl dehydrogenase: lpdA.

Gluconeogenesis, oxaloacetate => fructose-6P (module M00003, partly present):
1) Oxaloacetate => Phosphoenolpyruvate. Reaction R00431 or R00726 or R00341. No gene is listed for this step.
2) Phosphoenolpyruvate <=> 2-Phospho-D-glycerate. 2-Phospho-D-glycerate <=> Phosphoenolpyruvate + H2O (R00658, EC 4.2.1.11). Catalysed by enolase 1/2/3: eno (JSQ73_006275).
3) 2-Phospho-D-glycerate <=> 3-Phospho-D-glycerate (R01518, EC 5.4.2.12). Catalysed by 2,3-bisphosphoglycerate-independent phosphoglycerate mutase: gpmI (JSQ73_002375).
4) 3-Phospho-D-glycerate <=> 3-Phospho-D-glyceroyl phosphate. ATP + 3-Phospho-D-glycerate <=> ADP + 3-Phospho-D-glyceroyl phosphate (R01512, EC 2.7.2.3). Catalysed by phosphoglycerate kinase: JSQ73_002685.
5) 3-Phospho-D-glyceroyl phosphate <=> D-Glyceraldehyde 3-phosphate. D-Glyceraldehyde 3-phosphate + Orthophosphate + NAD+ <=> 3-Phospho-D-glyceroyl phosphate + NADH + H+ (R01061, EC 1.2.1.12). Catalysed by glyceraldehyde 3-phosphate dehydrogenase (phosphorylating): gap (JSQ73_001085).
6) D-Glyceraldehyde 3-phosphate <=> Glycerone phosphate (R01015, EC 5.3.1.1). Catalysed by triosephosphate isomerase (TIM): JSQ73_001660.
7) Glycerone phosphate + D-Glyceraldehyde 3-phosphate <=> D-Fructose 1,6-bisphosphate. D-Fructose 1,6-bisphosphate <=> Glycerone phosphate + D-Glyceraldehyde 3-phosphate (R01068, EC 4.1.2.13). Catalysed by fructose-bisphosphate aldolase, class I: JSQ73_005290.
8) D-Fructose 1,6-bisphosphate => D-Fructose 6-phosphate. D-Fructose 1,6-bisphosphate + H2O <=> D-Fructose 6-phosphate + Orthophosphate (R00762, EC 3.1.3.11). Catalysed by fructose-1,6-bisphosphatase II: glpX (JSQ73_000280).

Further reactions:
Pyruvate <=> Phosphoenolpyruvate. ATP + Pyruvate + Orthophosphate <=> AMP + Phosphoenolpyruvate + Diphosphate (R00206, EC 2.7.9.1). Catalysed by pyruvate, orthophosphate dikinase: ppdK (JSQ73_000395).

Modules complete in this genome:
Pyruvate oxidation, pyruvate => acetyl-CoA (M00307)
